A KEGG organism pathway
Organism: Pseudomonas kribbensis (Prokaryotes > Bacteria > other Gammaproteobacteria > Pseudomonas)
Projected from a reference pathway through KEGG orthologs, so not all of it need apply to this organism.
Only part of this genome's gene assignments is listed here.

Reaction sequence 1:
Step 1: ADP => dADP. dADP + Thioredoxin disulfide + H2O <=> Thioredoxin + ADP (R02017, EC 1.17.4.1). Catalysed by ribonucleoside-diphosphate reductase alpha chain: DLD99_21285; ribonucleoside-diphosphate reductase beta chain: DLD99_21650.
Step 2: dADP <=> dATP. ATP + dADP <=> ADP + dATP (R01137, EC 2.7.4.6). Catalysed by nucleoside-diphosphate kinase: DLD99_23380.
Step 3: New starting compound: GDP => dGDP. dGDP + Thioredoxin disulfide + H2O <=> GDP + Thioredoxin (R02019, EC 1.17.4.1). Catalysed by ribonucleoside-diphosphate reductase alpha chain: DLD99_21285; ribonucleoside-diphosphate reductase beta chain: DLD99_21650.
Step 4: dGDP <=> dGTP. ATP + dGDP <=> ADP + dGTP (R01857, EC 2.7.4.6). Catalysed by nucleoside-diphosphate kinase: DLD99_23380.
Step 5: New starting compound: CDP => dCDP. dCDP + Thioredoxin disulfide + H2O <=> Thioredoxin + CDP (R02024, EC 1.17.4.1). Catalysed by ribonucleoside-diphosphate reductase alpha chain: DLD99_21285; ribonucleoside-diphosphate reductase beta chain: DLD99_21650.
Step 6: dCDP <=> dCTP. ATP + dCDP <=> ADP + dCTP (R02326, EC 2.7.4.6). Catalysed by nucleoside-diphosphate kinase: DLD99_23380.
Step 7: New starting compound: UDP <=> dUDP. dUDP + Thioredoxin disulfide + H2O <=> Thioredoxin + UDP (R02018, EC 1.17.4.1). Catalysed by ribonucleoside-diphosphate reductase alpha chain: DLD99_21285; ribonucleoside-diphosphate reductase beta chain: DLD99_21650.
Step 8: dUDP <=> dUTP. ATP + dUDP <=> ADP + dUTP (R02331, EC 2.7.4.6). Catalysed by nucleoside-diphosphate kinase: DLD99_23380.

Reaction sequence 2:
Step 1: UDP <=> dUDP. Reaction R02018 (DLD99_21285, DLD99_21650), as in step 7 of reaction sequence 1.
Step 2: dUDP <=> dUTP. Reaction R02331 (DLD99_23380), as in step 8 of reaction sequence 1.
Step 3: dUTP => dUMP. dUTP + H2O <=> dUMP + Diphosphate (R02100, EC 3.6.1.23). Catalysed by dUTP diphosphatase: DLD99_28130.
Step 4: dUMP => dTMP. dUMP + 5,10-Methylenetetrahydrofolate <=> Dihydrofolate + dTMP (R02101, EC 2.1.1.45). Catalysed by thymidylate synthase: DLD99_27350.
Step 5: dTMP => dTDP. ATP + dTMP <=> ADP + dTDP (R02094, EC 2.7.4.9). Catalysed by dTMP kinase: DLD99_20785.
Step 6: dTDP <=> dTTP. ATP + dTDP <=> ADP + dTTP (R02093, EC 2.7.4.6). Catalysed by nucleoside-diphosphate kinase: DLD99_23380.

Reaction sequence 3:
Step 1: IMP => Xanthosine 5'-phosphate. IMP + NAD+ + H2O <=> Xanthosine 5'-phosphate + NADH + H+ (R01130, EC 1.1.1.205). Catalysed by IMP dehydrogenase: DLD99_23285.
Step 2: Xanthosine 5'-phosphate => GMP. ATP + Xanthosine 5'-phosphate + Ammonia <=> AMP + Diphosphate + GMP (R01230, EC 6.3.5.2). Catalysed by GMP synthase (glutamine-hydrolysing): DLD99_23280. Alternatively: ATP + Xanthosine 5'-phosphate + L-Glutamine + H2O <=> AMP + Diphosphate + GMP + L-Glutamate (R01231, EC 6.3.5.2). Catalysed by GMP synthase (glutamine-hydrolysing): DLD99_23280.
Step 3: GMP <=> GDP. ATP + GMP <=> ADP + GDP (R00332, EC 2.7.4.8). Catalysed by guanylate kinase: DLD99_28175.
Step 4: GDP <=> GTP. ATP + GDP <=> ADP + GTP (R00330, EC 2.7.4.6). Catalysed by nucleoside-diphosphate kinase: DLD99_23380.

Reaction sequence 4:
Step 1: UMP <=> UDP. ATP + UMP <=> ADP + UDP (R00158, EC 2.7.4.22). Catalysed by uridylate kinase: DLD99_06275.
Step 2: UDP <=> UTP. ATP + UDP <=> ADP + UTP (R00156, EC 2.7.4.6). Catalysed by nucleoside-diphosphate kinase: DLD99_23380.
Step 3: UTP => CTP. ATP + UTP + Ammonia <=> ADP + Orthophosphate + CTP (R00571, EC 6.3.4.2). Catalysed by CTP synthase: pyrG (DLD99_06355). Alternatively: ATP + UTP + L-Glutamine + H2O <=> ADP + Orthophosphate + CTP + L-Glutamate (R00573, EC 6.3.4.2). Catalysed by CTP synthase: pyrG.
Step 4: CTP <=> CDP. ATP + CDP <=> ADP + CTP (R00570, EC 2.7.4.6). Catalysed by nucleoside-diphosphate kinase: DLD99_23380.

Reaction sequence 5 (genes listed for only part of it):
Step 1: AMP => IMP. Reaction R00181.
Step 2: IMP => Inosine. IMP + H2O <=> Inosine + Orthophosphate (R01126, EC 3.1.3.5). Catalysed by 5'-nucleotidase: DLD99_20120; 5'/3'-nucleotidase: DLD99_06405, DLD99_14710.
Step 3: From the substrate of step 1: AMP => Adenosine. AMP + H2O <=> Adenosine + Orthophosphate (R00183, EC 3.1.3.5). Catalysed by 5'-nucleotidase: DLD99_20120; 5'/3'-nucleotidase: DLD99_06405, DLD99_14710.
Step 4: Adenosine => Inosine. Adenosine + H2O <=> Inosine + Ammonia (R01560, EC 3.5.4.4). Catalysed by purine-nucleoside/S-methyl-5'-thioadenosine phosphorylase / adenosine deaminase: pgeF (DLD99_24615).
Step 5: Inosine <=> Hypoxanthine. Inosine + Orthophosphate <=> Hypoxanthine + alpha-D-Ribose 1-phosphate (R01863, EC 2.4.2.1). Catalysed by purine-nucleoside/S-methyl-5'-thioadenosine phosphorylase / adenosine deaminase: pgeF; purine/pyrimidine-nucleoside phosphorylase: DLD99_19855.
Step 6: Hypoxanthine => Xanthine. Hypoxanthine + NAD+ + H2O <=> Xanthine + NADH + H+ (R01768, EC 1.17.1.4). Catalysed by xanthine dehydrogenase YagR molybdenum-binding subunit: DLD99_11205; xanthine dehydrogenase YagS FAD-binding subunit: DLD99_11210; xanthine dehydrogenase small subunit: xdhA (DLD99_09835); xanthine dehydrogenase large subunit: xdhB (DLD99_09830); xanthine dehydrogenase YagT iron-sulfur-binding subunit: DLD99_11215.
Step 7: Xanthine => Urate. Xanthine + NAD+ + H2O <=> Urate + NADH + H+ (R02103, EC 1.17.1.4). Catalysed by xanthine dehydrogenase YagR molybdenum-binding subunit: DLD99_11205; xanthine dehydrogenase YagS FAD-binding subunit: DLD99_11210; xanthine dehydrogenase small subunit: xdhA; xanthine dehydrogenase large subunit: xdhB; xanthine dehydrogenase YagT iron-sulfur-binding subunit: DLD99_11215.

Reaction sequence 6:
Step 1: IMP => N6-(1,2-Dicarboxyethyl)-AMP. GTP + IMP + L-Aspartate <=> GDP + Orthophosphate + N6-(1,2-Dicarboxyethyl)-AMP (R01135, EC 6.3.4.4). Catalysed by adenylosuccinate synthase: DLD99_02945.
Step 2: N6-(1,2-Dicarboxyethyl)-AMP => AMP. N6-(1,2-Dicarboxyethyl)-AMP <=> Fumarate + AMP (R01083, EC 4.3.2.2). Catalysed by adenylosuccinate lyase: DLD99_17975.
Step 3: AMP <=> ADP. ATP + AMP <=> 2 ADP (R00127, EC 2.7.4.3). Catalysed by adenylate kinase: DLD99_05745.
Step 4: ADP <=> ATP. ATP + NDP <=> ADP + Nucleoside triphosphate (R00331, EC 2.7.4.6). Catalysed by nucleoside-diphosphate kinase: DLD99_23380.

Reaction sequence 7:
Step 1: GMP => Guanosine. GMP + H2O <=> Guanosine + Orthophosphate (R01227, EC 3.1.3.5). Catalysed by 5'-nucleotidase: DLD99_20120; 5'/3'-nucleotidase: DLD99_06405, DLD99_14710.
Step 2: Guanosine <=> Guanine. Guanosine + Orthophosphate <=> Guanine + alpha-D-Ribose 1-phosphate (R02147, EC 2.4.2.1). Catalysed by purine-nucleoside/S-methyl-5'-thioadenosine phosphorylase / adenosine deaminase: pgeF; purine/pyrimidine-nucleoside phosphorylase: DLD99_19855.
Step 3: Guanine => Xanthine. Guanine + H2O <=> Xanthine + Ammonia (R01676, EC 3.5.4.3). Catalysed by guanine deaminase: guaD (DLD99_09820).
Step 4: Xanthine => Urate. Reaction R02103 (DLD99_11205, DLD99_11210, xdhA, xdhB, DLD99_11215), as in step 7 of reaction sequence 5.

Further reactions:
- AMP => Adenine. AMP + H2O <=> Adenine + D-Ribose 5-phosphate (R00182, EC 3.2.2.4). Catalysed by AMP nucleosidase: amn (DLD99_25145); pyrimidine/purine-5'-nucleotide nucleosidase: DLD99_16745.
- Adenine <=> AMP. AMP + Diphosphate <=> Adenine + 5-Phospho-alpha-D-ribose 1-diphosphate (R00190, EC 2.4.2.7). Catalysed by adenine phosphoribosyltransferase: DLD99_09905.
- Adenine => Hypoxanthine. Adenine + H2O <=> Hypoxanthine + Ammonia (R01244, EC 3.5.4.2). Catalysed by adenine deaminase: DLD99_03700.
- Hypoxanthine => IMP. IMP + Diphosphate <=> Hypoxanthine + 5-Phospho-alpha-D-ribose 1-diphosphate (R01132, EC 2.4.2.8). Catalysed by hypoxanthine phosphoribosyltransferase: DLD99_24000.
- dGTP => Deoxyguanosine. dGTP + H2O <=> Deoxyguanosine + Triphosphate (R01856, EC 3.1.5.1). Catalysed by dGTPase: DLD99_19960.
- dGMP => Deoxyguanosine. dGMP + H2O <=> Deoxyguanosine + Orthophosphate (R01968, EC 3.1.3.5). Catalysed by 5'-nucleotidase: DLD99_20120; 5'/3'-nucleotidase: DLD99_06405, DLD99_14710.
- Guanine => GMP. GMP + Diphosphate <=> Guanine + 5-Phospho-alpha-D-ribose 1-diphosphate (R01229, EC 2.4.2.22, 2.4.2.8). Catalysed by hypoxanthine phosphoribosyltransferase: DLD99_24000; xanthine phosphoribosyltransferase: DLD99_28025.
- dGMP <=> dGDP. ATP + dGMP <=> ADP + dGDP (R02090, EC 2.7.4.8). Catalysed by guanylate kinase: DLD99_28175.
- CMP => Cytosine. CMP + H2O <=> Cytosine + D-Ribose 5-phosphate (R00510, EC 3.2.2.10). Catalysed by pyrimidine/purine-5'-nucleotide nucleosidase: DLD99_16745.
- Cytosine => Uracil. Cytosine + H2O <=> Uracil + Ammonia (R00974, EC 3.5.4.1). Catalysed by cytosine/creatinine deaminase: DLD99_18880.
- Uracil => UMP. UMP + Diphosphate <=> Uracil + 5-Phospho-alpha-D-ribose 1-diphosphate (R00966, EC 2.4.2.9). Catalysed by uracil phosphoribosyltransferase: DLD99_24005; pyrimidine operon attenuation protein / uracil phosphoribosyltransferase: DLD99_27055.
- UMP => Uridine. UMP + H2O <=> Uridine + Orthophosphate (R00963, EC 3.1.3.5). Catalysed by 5'-nucleotidase: DLD99_20120; 5'/3'-nucleotidase: DLD99_06405, DLD99_14710.
- UMP => Uracil. UMP + H2O <=> Uracil + D-Ribose 5-phosphate (R12955, EC 3.2.2.10). Catalysed by pyrimidine/purine-5'-nucleotide nucleosidase: DLD99_16745.
- Uridine <=> Uracil. Uridine + Orthophosphate <=> Uracil + alpha-D-Ribose 1-phosphate (R01876, EC 2.4.2.2). Catalysed by purine/pyrimidine-nucleoside phosphorylase: DLD99_19855.
- CMP => Cytidine. CMP + H2O <=> Cytidine + Orthophosphate (R00511, EC 3.1.3.5). Catalysed by 5'-nucleotidase: DLD99_20120; 5'/3'-nucleotidase: DLD99_06405, DLD99_14710.
- CMP <=> CDP. ATP + CMP <=> ADP + CDP (R00512, EC 2.7.4.25). Catalysed by CMP/dCMP kinase: DLD99_20415.
- Cytidine <=> Cytosine. Cytidine + Orthophosphate <=> Cytosine + alpha-D-Ribose 1-phosphate (R02296, EC 2.4.2.2). Catalysed by purine/pyrimidine-nucleoside phosphorylase: DLD99_19855.
- dUMP => dUDP. ATP + dUMP <=> ADP + dUDP (R02098, EC 2.7.4.9). Catalysed by dTMP kinase: DLD99_20785.
- dUMP => Deoxyuridine. dUMP + H2O <=> Deoxyuridine + Orthophosphate (R02102, EC 3.1.3.5). Catalysed by 5'-nucleotidase: DLD99_20120; 5'/3'-nucleotidase: DLD99_06405, DLD99_14710.
- dCMP => Deoxycytidine. dCMP + H2O <=> Deoxycytidine + Orthophosphate (R01664, EC 3.1.3.5). Catalysed by 5'-nucleotidase: DLD99_20120; 5'/3'-nucleotidase: DLD99_06405, DLD99_14710.
- dCMP <=> dCDP. ATP + dCMP <=> ADP + dCDP (R01665, EC 2.7.4.25). Catalysed by CMP/dCMP kinase: DLD99_20415.
- dCTP => dUTP. dCTP + H2O <=> dUTP + Ammonia (R02325, EC 3.5.4.13). Catalysed by dCTP deaminase: DLD99_06765, DLD99_18735.
- dTMP => Thymidine. dTMP + H2O <=> Thymidine + Orthophosphate (R01569, EC 3.1.3.5). Catalysed by 5'-nucleotidase: DLD99_20120; 5'/3'-nucleotidase: DLD99_06405, DLD99_14710.
- dTMP => Thymine. dTMP + H2O <=> Thymine + 2-Deoxy-D-ribose 1-phosphate (R12956, EC 3.2.2.10). Catalysed by pyrimidine/purine-5'-nucleotide nucleosidase: DLD99_16745.
- Thymidine <=> Thymine. Thymidine + Orthophosphate <=> Thymine + 2-Deoxy-D-ribose 1-phosphate (R01570, EC 2.4.2.2). Catalysed by purine/pyrimidine-nucleoside phosphorylase: DLD99_19855.
- dTTP => dTMP. dTTP + H2O <=> dTMP + Diphosphate (R11323, EC 3.6.1.9). Catalysed by nucleoside triphosphate diphosphatase: DLD99_21140.
- Adenosine <=> Adenine. Adenosine + Orthophosphate <=> Adenine + alpha-D-Ribose 1-phosphate (R01561, EC 2.4.2.1). Catalysed by purine-nucleoside/S-methyl-5'-thioadenosine phosphorylase / adenosine deaminase: pgeF; purine/pyrimidine-nucleoside phosphorylase: DLD99_19855.
- Xanthine => Xanthosine 5'-phosphate. Xanthosine 5'-phosphate + Diphosphate <=> Xanthine + 5-Phospho-alpha-D-ribose 1-diphosphate (R02142, EC 2.4.2.22, 2.4.2.8). Catalysed by hypoxanthine phosphoribosyltransferase: DLD99_24000; xanthine phosphoribosyltransferase: DLD99_28025.
- Xanthosine 5'-phosphate => Xanthosine. Xanthosine 5'-phosphate + H2O <=> Xanthosine + Orthophosphate (R02719, EC 3.1.3.5). Catalysed by 5'-nucleotidase: DLD99_20120; 5'/3'-nucleotidase: DLD99_06405, DLD99_14710.
- Xanthosine <=> Xanthine. Xanthosine + Orthophosphate <=> Xanthine + alpha-D-Ribose 1-phosphate (R02297, EC 2.4.2.1). Catalysed by purine/pyrimidine-nucleoside phosphorylase: DLD99_19855.
- ATP => AMP. ATP + H2O <=> AMP + Diphosphate (R00087, EC 3.6.1.9). Catalysed by nucleoside triphosphate diphosphatase: DLD99_21140.
- GTP => GMP. GTP + H2O <=> GMP + Diphosphate (R00426, EC 3.6.1.9). Catalysed by nucleoside triphosphate diphosphatase: DLD99_21140.
- UTP => UMP. UTP + H2O <=> UMP + Diphosphate (R00662, EC 3.6.1.9). Catalysed by nucleoside triphosphate diphosphatase: DLD99_21140.
- CTP => CMP. CTP + H2O <=> CMP + Diphosphate (R00515, EC 3.6.1.9). Catalysed by nucleoside triphosphate diphosphatase: DLD99_21140.
- XTP => Xanthosine 5'-phosphate. XTP + H2O <=> Xanthosine 5'-phosphate + Diphosphate (R02720, EC 3.6.1.66). Catalysed by XTP/dITP diphosphohydrolase: rdgB (DLD99_27120).
- dIDP <=> dITP. ATP + dIDP <=> ADP + dITP (R03530, EC 2.7.4.6). Catalysed by nucleoside-diphosphate kinase: DLD99_23380.
- dITP => 2'-Deoxyinosine 5'-phosphate. dITP + H2O <=> 2'-Deoxyinosine 5'-phosphate + Diphosphate (R03531, EC 3.6.1.66). Catalysed by XTP/dITP diphosphohydrolase: rdgB.
- 2'-Deoxyinosine 5'-phosphate => Deoxyinosine. 2'-Deoxyinosine 5'-phosphate + H2O <=> Deoxyinosine + Orthophosphate (R12958, EC 3.1.3.5). Catalysed by 5'-nucleotidase: DLD99_20120; 5'/3'-nucleotidase: DLD99_06405, DLD99_14710.
- IDP <=> ITP. ATP + IDP <=> ADP + ITP (R00722, EC 2.7.4.6). Catalysed by nucleoside-diphosphate kinase: DLD99_23380.
- dAMP <=> dADP. ATP + dAMP <=> ADP + dADP (R01547, EC 2.7.4.3). Catalysed by adenylate kinase: DLD99_05745.
- dAMP => Deoxyadenosine. dAMP + H2O <=> Deoxyadenosine + Orthophosphate (R02088, EC 3.1.3.5). Catalysed by 5'-nucleotidase: DLD99_20120; 5'/3'-nucleotidase: DLD99_06405, DLD99_14710.

This pathway is Nucleotide metabolism - Pseudomonas kribbensis.
KEGG pathway pke01232
Class: Pathway map

Modules complete in this genome:
- Adenine ribonucleotide biosynthesis, IMP => ADP,ATP (M00049)
- Guanine ribonucleotide biosynthesis, IMP => GDP,GTP (M00050)
- Pyrimidine ribonucleotide biosynthesis, UMP => UDP/UTP,CDP/CTP (M00052)
- Deoxyribonucleotide biosynthesis, ADP/GDP/CDP/UDP => dATP/dGTP/dCTP/dUTP (M00053)
- Pyrimidine deoxyribonucleotide biosynthesis, UDP => dTTP (M00938)
- Guanine ribonucleotide degradation, GMP => Urate (M00959)
- Adenine ribonucleotide degradation, AMP => Urate (M00958)
